iIS312_Amastigote (SBRG/bigg_models_data): *Inositol Phosphate metabolism
Organism: an organism or community that the file does not name
9 reactions and 18 genes.

1. 1-phosphatidylinositol 3-kinase (PIN3K_LM)
   ATP C10H12N5O13P3 + 0.01 phosphatidyl 1D myo inositol L major => ADP C10H12N5O10P2 + H+ + 0.01 1 Phosphatidyl 1D myo inositol 3 phosphate  (cytosol)
   Genes: TCDM_00926 or TCDM_02432 or TCDM_02474 or TCDM_06681 or TCDM_07251 or TCDM_08153 or TCDM_08154

2. myo-inositol 1-phosphatase (MI1PP), EC 3.1.3.25
   H2O + 1D myo Inositol 1 phosphate => myo Inositol + Phosphate  (cytosol)
   Genes: TCDM_03084 or TCDM_05171

3. phosphatidylinositol 4-kinase (PIN4K_LM)
   ATP C10H12N5O13P3 + 0.01 phosphatidyl 1D myo inositol L major => ADP C10H12N5O10P2 + H+ + 0.01 1 Phosphatidyl 1D myo inositol 4 phosphate  (cytosol)
   Genes: TCDM_02509 or TCDM_04322 or TCDM_04323

4. phosphatidylinositol 4-phosphate 5-kinase (PI4P5K_LM)
   ATP C10H12N5O13P3 + 0.01 1 Phosphatidyl 1D myo inositol 4 phosphate => ADP C10H12N5O10P2 + H+ + 0.01 phosphatidylinositol 4 5 bisphosphate  (cytosol)
   Genes: TCDM_02803 or TCDM_03667

5. 1-phosphatidylinositol-4,5-bisphosphate phosphodiesterase (PI45BPP_LM)
   H2O + 0.01 phosphatidylinositol 4 5 bisphosphate => 0.01 1 2 Diacylglycerol L major + H+ + 1D myo Inositol 1 4 5 trisphosphate  (cytosol)
   Genes: TCDM_00733 or TCDM_00734

6. inositol-1,4,5-trisphosphate 5-phosphatase (IPP5P)
   H2O + 1D myo Inositol 1 4 5 trisphosphate => D myo Inositol 1 4 bisphosphate + Phosphate  (cytosol)
   Genes: TCDM_00697

7. D-myo-Inositol-1,4-bisphosphate 1-phosphohydrolase (I14BP1P)
   D myo Inositol 1 4 bisphosphate + H2O + 2 H+ => myo Inositol 4 phosphate + Phosphate  (cytosol)
   Genes: TCDM_08573

8. myo-inositol 4-phosphatase (MI4PP), EC 3.1.3.25
   H2O + myo Inositol 4 phosphate => 2 H+ + myo Inositol + Phosphate  (cytosol)
   Genes: TCDM_03084 or TCDM_05171

9. myo-inositol 3-phosphatase (MI3PP), EC 3.1.3.25
   H2O + 1D myo Inositol 3 phosphate => 2 H+ + myo Inositol + Phosphate  (cytosol)
   Genes: TCDM_03084 or TCDM_05171

Genes: TCDM_08573, TCDM_02803, TCDM_03667, TCDM_00926, TCDM_02432, TCDM_02474, TCDM_06681, TCDM_07251, TCDM_08153, TCDM_08154, TCDM_03084, TCDM_05171, TCDM_02509, TCDM_04322, TCDM_04323, TCDM_00733, TCDM_00734, TCDM_00697